fuc101 (y1zh2/the-GEM-of-Kosakonia): Nucleotide Metabolism
Organism: an organism or community that the file does not name
4 reactions and 2 genes.
The model file names no subsystems; reactions are grouped by the subsystem or pathway that their identifiers have in BiGG, VMH, KEGG or MetaCyc, so a group may be only a fragment of its pathway.

- ATP + Ammonium + UTP -> ADP + CTP + 2 H+ + Phosphate in the cytosol. CTP synthase  NH3 (EC 6.3.4.2), encoded by orf02566.
- 5-Methylcytosine + H2O + H+ -> Ammonium + Thymine in the cytosol. 5-Methylcytosine aminohydrolase (EC 3.5.4.1), encoded by orf01101.
- Deoxyguanosine + Phosphate <-> 2-Deoxy-D-ribose 1-phosphate + Guanine in the cytosol. Purine-nucleoside phosphorylase (Deoxyguanosine), no gene assigned.
- Deoxyinosine + Phosphate -> 2-Deoxy-D-ribose 1-phosphate + Hypoxanthine in the cytosol. Purine-nucleoside phosphorylase (Deoxyinosine), no gene assigned.

Genes: orf02566, orf01101